Transport reactions in Homo sapiens (part 9 of 23)
Subsystem of blankName (saracardoso/Metabolic_Models), a genome-scale metabolic model of Homo sapiens. It holds 4034 reactions and 586 genes.

1222. Chloride Transport via Hydroxide Antiport (2:1) (MAR00126), EC 2.7.3.2
   2 chloride [extracellular] + H2O [cytosol] → 2 chloride [cytosol] + H2O [extracellular]
   Genes: SLC26A6
   Evidence: PMID 12759755
   MetaNetX MNXR96768

1223. Neurotransmitter:Sodium Symporter (Nss) Tcdb:2.A.22.3.3 (MAR02388), EC 2.3.1.86
   chloride [extracellular] + Na+ [extracellular] + taurine [extracellular] → chloride [cytosol] + Na+ [cytosol] + taurine [cytosol]
   Genes: SLC6A6
   Evidence: PMID 12719981

1224. MAR04986
   taurine [cytosol] ⇌ taurine [peroxisome]
   Genes: SLC6A6
   MetaNetX MNXR104733

1225. MAR05452
   Na+ [cytosol] + taurine [cytosol] ⇌ Na+ [peroxisome] + taurine [peroxisome]
   Genes: SLC6A6
   MetaNetX MNXR104735

1226. Secretion of Taurine (MAR08995)
   taurine [cytosol] → taurine [extracellular]
   Evidence: PMID 14992263
   MetaNetX MNXR104733

1227. MAR05451
   2 Na+ [extracellular] + taurine [extracellular] → 2 Na+ [cytosol] + taurine [cytosol]
   Genes: SLC6A6

1228. Transport of Taurine by Pat1 (MAR07589)
   H+ [extracellular] + taurine [extracellular] → H+ [cytosol] + taurine [cytosol]
   Genes: SLC36A1
   Evidence: PMID 19074966, 18195088, 18400692, 15345686, 17123464, 11416204
   MetaNetX MNXR104731 Closed in the default model.

1229. Transport of Guanidinoacetic Acid (MAR09170)
   chloride [extracellular] + 2 Na+ [extracellular] + guanidinoacetate [extracellular] → chloride [cytosol] + guanidinoacetate [cytosol] + 2 Na+ [cytosol] Closed in the default model.

1230. Transport of Guanidinoacetic Acid (MAR09186)
   guanidinoacetate [extracellular] ⇌ guanidinoacetate [cytosol]

1231. Transport of 3-Ureidopropionate (MAR09459)
   chloride [extracellular] + 2 Na+ [extracellular] + 3-ureidopropionate [extracellular] → 3-ureidopropionate [cytosol] + chloride [cytosol] + 2 Na+ [cytosol] Closed in the default model.

1232. Carnitine Transport by Atb0 (MAR09875)
   chloride [extracellular] + L-carnitine [extracellular] + 2 Na+ [extracellular] → chloride [cytosol] + L-carnitine [cytosol] + 2 Na+ [cytosol]
   Genes: SLC6A14 Closed in the default model.

1233. MAR08676
   L-carnitine [cytosol] → L-carnitine [extracellular]
   Genes: SLC22A4 or SLC22A5
   MetaNetX MNXR96910 Closed in the default model.

1234. MAR08677
   L-carnitine [extracellular] + Na+ [extracellular] → L-carnitine [cytosol] + Na+ [cytosol]
   Genes: SLC22A16 or SLC22A15 or SLC22A5
   MetaNetX MNXR96433 Closed in the default model.

1235. MAR00158
   butyryl-CoA [mitochondria] + L-carnitine [cytosol] → butyryl-CoA [cytosol] + L-carnitine [mitochondria]
   Genes: ELOVL5 or AGPAT4 or PNPLA3 or TAFAZZIN or LPCAT3 or LPGAT1 or MBOAT7 or ESCO1 or MBOAT2 or EGFR or OXSM or AGPAT3 or SLC33A1 or ELOVL6 or ESCO2 or LPCAT4 or HYAL3 or ELOVL2
   Evidence: PMID 14598172, 6361812, 8132483
   MetaNetX MNXR105470 Closed in the default model.

1236. MAR00157
   butyryl-CoA [cytosol] → butyryl-CoA [mitochondria] Closed in the default model.

1237. Transport of Hexadecenoate (N-C16:1) via Carnitine Antiport, Mitochondrial (MAR11304), EC 2.7.1.91
   L-carnitine [mitochondria] + palmitolate [cytosol] ⇌ L-carnitine [cytosol] + palmitolate [mitochondria]
   Evidence: PMID 22041191

1238. MAR02590
   L-carnitine [cytosol] → L-carnitine [mitochondria]
   Genes: SLC25A20 or SLC22A5
   Evidence: PMID 10460205, 1296165, 16288981, 17466261, 2199597, 6219439, 6361812, 8353366
   MetaNetX MNXR95412

1239. MAR03026
   L-carnitine [cytosol] ⇌ L-carnitine [peroxisome]
   Genes: SLC22A5
   Evidence: PMID 10460205, 1296165, 16288981, 17466261, 2199597, 6219439, 6361812, 8353366

1240. Facilitated Diffusion (MAR02278)
   L-carnitine [cytosol] + L-palmitoylcarnitine [peroxisome] ⇌ L-carnitine [peroxisome] + L-palmitoylcarnitine [cytosol]
   Evidence: PMID 14598172, 1735445, 18406340, 1988962, 2351134, 2355017, 6361812, 7892212, 8132483
   MetaNetX MNXR105417

1241. Esterification of Butyrylcoa to Butyrylcarnitine for Transport (MAR04678)
   butyryl-CoA + L-carnitine ⇌ CoA + O-butanoylcarnitine  (peroxisome)
   Genes: CROT
   Evidence: PMID 11356164, 15492013

1242. Transport of Bytyrylcarnitine from Peroxisomes (MAR04674)
   O-butanoylcarnitine [peroxisome] ⇌ O-butanoylcarnitine [cytosol]
   Genes: SLC25A20
   Evidence: PMID 11257506

1243. Transport of Bytyrylcarnitine into Mitochondrial Matrix (MAR04677)
   O-butanoylcarnitine [cytosol] ⇌ O-butanoylcarnitine [mitochondria]
   Genes: SLC25A20
   Evidence: PMID 11257506
   MetaNetX MNXR96415

1244. Transport of Butyryl Carnitine (MAR11257)
   O-butanoylcarnitine [extracellular] ⇌ O-butanoylcarnitine [cytosol]

1245. Esterification of Of Hexanoylcoa for Transport into Cytosol (MAR04722)
   hexanoyl-CoA + L-carnitine ⇌ CoA + Hexanoyl Carnitine  (peroxisome)
   Genes: CROT
   Evidence: PMID 15492013

1246. Transport of Hexanoylcarnitine into Cytosol (MAR04726)
   Hexanoyl Carnitine [peroxisome] ⇌ Hexanoyl Carnitine [cytosol]
   Genes: SLC25A20
   Evidence: PMID 11257506

1247. Transport of Hexanoyl Carnitine (MAR11261)
   Hexanoyl Carnitine [extracellular] ⇌ Hexanoyl Carnitine [cytosol]

1248. Transport of L-Palmitoylcarnitine (MAR09917)
   L-palmitoylcarnitine [cytosol] + Na+ [cytosol] → Na+ [extracellular] + L-palmitoylcarnitine [extracellular]
   Genes: SLC22A5

1249. Transport of L-Palmitoylcarnitine (MAR11276)
   L-palmitoylcarnitine [extracellular] ⇌ L-palmitoylcarnitine [cytosol]

1250. MAR02777
   L-carnitine [cytosol] ⇌ L-carnitine [endoplasmic reticulum]
   Genes: SLC22A5
   Evidence: PMID 10460205, 1296165, 16288981, 17466261, 2199597, 6219439, 6361812, 8353366
   MetaNetX MNXR96906

1251. Utilized Transport (MAR02427)
   arachidonate [cytosol] + L-carnitine [endoplasmic reticulum] → arachidonate [endoplasmic reticulum] + L-carnitine [cytosol]
   Evidence: PMID 17466261
   MetaNetX MNXR106317 Closed in the default model.

1252. L-Carnitine Outward Transport (H+ Antiport) (MAR00137)
   H+ [extracellular] + L-carnitine [cytosol] → H+ [cytosol] + L-carnitine [extracellular]
   Genes: SLC22A4
   Evidence: PMID 12883891
   MetaNetX MNXR96910

1253. Transport of Hexadecenoate (N-C16:1) via Carnitine Antiport (MAR11303), EC 2.7.8.27
   L-carnitine [extracellular] + palmitolate [cytosol] ⇌ L-carnitine [cytosol] + palmitolate [extracellular]
   Evidence: PMID 22041191

1254. Facilitated Diffusion (MAR02279)
   L-carnitine [cytosol] + linoleic-carnitine [peroxisome] → L-carnitine [peroxisome] + linoleic-carnitine [cytosol]
   Evidence: PMID 14598172, 1735445, 18406340, 1988962, 2351134, 2355017, 6361812, 7892212, 8132483
   MetaNetX MNXR105419

1255. Transport of Linoleyl Carnitine, Sodium Symport (MAR09959), EC 3.1.1.4
   linoleic-carnitine [cytosol] + Na+ [cytosol] ⇌ Na+ [extracellular] + linoleic-carnitine [extracellular]

1256. Transport of Linoleyl Carnitine (MAR11273)
   linoleic-carnitine [extracellular] → linoleic-carnitine [cytosol] Closed in the default model.

1257. Transport of Linoleyl Carnitine, Diffusion (MAR10383)
   linoleic-carnitine [cytosol] → linoleic-carnitine [extracellular] Closed in the default model.

1258. Facilitated Diffusion (MAR02280)
   L-carnitine [cytosol] + arachidonyl-carnitine [peroxisome] → arachidonyl-carnitine [cytosol] + L-carnitine [peroxisome]
   Evidence: PMID 14598172, 1735445, 18406340, 1988962, 2351134, 2355017, 6361812, 7892212, 8132483
   MetaNetX MNXR105421

1259. Utilized Transport (MAR02429)
   L-carnitine [endoplasmic reticulum] + palmitate [cytosol] ⇌ L-carnitine [cytosol] + palmitate [endoplasmic reticulum]
   Evidence: PMID 17466261
   MetaNetX MNXR106318

1260. Utilized Transport (MAR02431)
   L-carnitine [endoplasmic reticulum] + oleate [cytosol] ⇌ L-carnitine [cytosol] + oleate [endoplasmic reticulum]
   Evidence: PMID 17466261
   MetaNetX MNXR106319

1261. Utilized Transport (MAR02432)
   L-carnitine [endoplasmic reticulum] + stearidonic acid [cytosol] ⇌ L-carnitine [cytosol] + stearidonic acid [endoplasmic reticulum]
   Evidence: PMID 17466261
   MetaNetX MNXR106320

1262. Utilized Transport (MAR02471)
   L-carnitine [endoplasmic reticulum] + linoleate [cytosol] ⇌ L-carnitine [cytosol] + linoleate [endoplasmic reticulum]
   Evidence: PMID 17466261
   MetaNetX MNXR106321

1263. Utilized Transport (MAR02473)
   gamma-linolenate [endoplasmic reticulum] + L-carnitine [cytosol] → gamma-linolenate [cytosol] + L-carnitine [endoplasmic reticulum]
   Evidence: PMID 17466261
   MetaNetX MNXR106322 Closed in the default model.

1264. MAR00403
   ATP [cytosol] + gamma-linolenate [cytosol] + H2O [cytosol] → ADP [cytosol] + gamma-linolenate [extracellular] + H+ [cytosol] + Pi [cytosol]
   Genes: ABCA1
   Evidence: PMID 16858612
   MetaNetX MNXR105492

1265. MAR00016
   0.0001 (10Z)-heptadecenoic acid + 0.0023 (11Z,14Z)-eicosadienoic acid + 0.0003 (11Z,14Z,17Z)-eicosatrienoic acid + 0.0002 (13Z)-eicosenoic acid + 0.003 (13Z)-octadecenoic acid + 0.0001 (13Z,16Z)-docosadienoic acid + 0.0001 (4Z,7Z,10Z,13Z,16Z)-DPA + 0.0001 (6Z,9Z)-octadecadienoic acid + 0.0001 (6Z,9Z,12Z,15Z,18Z)-TPA + 0.0001 (6Z,9Z,12Z,15Z,18Z,21Z)-THA + 0.0001 (7Z)-octadecenoic acid + 0.0004 (7Z)-tetradecenoic acid + 0.0023 (9E)-tetradecenoic acid + 0.0001 (9Z,12Z,15Z,18Z)-TTA + 0.0001 (9Z,12Z,15Z,18Z,21Z)-TPA + 0.0001 10,13,16,19-docosatetraenoic acid + 0.0001 10,13,16-docosatriynoic acid + 0.0001 12,15,18,21-tetracosatetraenoic acid + 0.0001 13,16,19-docosatrienoic acid + 0.0045 7-palmitoleic acid + 0.0002 8,11-eicosadienoic acid + 0.001 9-eicosenoic acid + 0.0037 9-heptadecylenic acid + 0.0008 adrenic acid + 0.0051 arachidonate + 0.0002 behenic acid + 0.0001 cerotic acid + 0.0001 cis-cetoleic acid + 0.0002 cis-erucic acid + 0.0046 cis-gondoic acid + 0.0204 cis-vaccenic acid + 0.0012 DHA + 0.0021 dihomo-gamma-linolenate + 0.0009 DPA + 0.0009 eicosanoate + 0.0001 elaidate + 0.0009 EPA + 0.0005 gamma-linolenate + 0.0001 henicosanoic acid + 0.0061 lauric acid + 0.0001 lignocerate + 0.1573 linoleate + 0.0073 linolenate + 0.0001 margaric acid + 0.0001 mead acid + 0.035 myristic acid + 0.0001 nervonic acid + 0.0001 nonadecylic acid + 0.383 oleate + 0.0004 omega-3-arachidonic acid + 0.2478 palmitate + 0.0395 palmitolate + 0.0039 pentadecylic acid + 0.0001 physeteric acid + 0.0613 stearate + 0.0001 stearidonic acid + 0.0001 tricosanoic acid + 0.0001 tridecylic acid + 0.0001 ximenic acid → NEFA blood pool out  (extracellular) Closed in the default model.

1266. MAR00400
   gamma-linolenate [extracellular] → gamma-linolenate [cytosol]
   Genes: SLC27A6 or FABP3 or SLC27A1 or CD36 or SLC27A3 or FABP2 or FABP1 or FABP7 or FABP5 or SLC27A4 or FABP6 or FABP4 or FABP12 or FABP9
   Evidence: PMID 12883891, 12856180, 11023036, 1554704, 18021224, 4553030, 793184, 8725559, 8781017, 12739169
   MetaNetX MNXR101114 Closed in the default model.

1267. Utilized Transport (MAR02476)
   L-carnitine [endoplasmic reticulum] + palmitolate [cytosol] → L-carnitine [cytosol] + palmitolate [endoplasmic reticulum]
   Evidence: PMID 17466261
   MetaNetX MNXR106324 Closed in the default model.

1268. Utilized Transport (MAR02474)
   L-carnitine [cytosol] + linolenate [endoplasmic reticulum] → L-carnitine [endoplasmic reticulum] + linolenate [cytosol]
   Evidence: PMID 17466261
   MetaNetX MNXR106323 Closed in the default model.

1269. MAR00351
   ATP [cytosol] + H2O [cytosol] + linolenate [cytosol] → ADP [cytosol] + H+ [cytosol] + linolenate [extracellular] + Pi [cytosol]
   Genes: ABCA1
   Evidence: PMID 16858612
   MetaNetX MNXR105493 Closed in the default model.

1270. MAR00348
   linolenate [extracellular] → linolenate [cytosol]
   Genes: SLC27A6 or FABP3 or SLC27A1 or CD36 or SLC27A3 or FABP2 or FABP1 or FABP7 or FABP5 or SLC27A4 or FABP6 or FABP4 or FABP12 or FABP9
   Evidence: PMID 12883891, 12856180, 11023036, 1554704, 18021224, 4553030, 793184, 8725559, 8781017, 12739169
   MetaNetX MNXR101110

1271. Utilized Transport (MAR02477)
   dihomo-gamma-linolenate [endoplasmic reticulum] + L-carnitine [cytosol] → dihomo-gamma-linolenate [cytosol] + L-carnitine [endoplasmic reticulum]
   Evidence: PMID 17466261
   MetaNetX MNXR106325 Closed in the default model.

1272. MAR00407
   ATP [cytosol] + dihomo-gamma-linolenate [cytosol] + H2O [cytosol] → ADP [cytosol] + dihomo-gamma-linolenate [extracellular] + H+ [cytosol] + Pi [cytosol]
   Genes: ABCA1
   Evidence: PMID 16858612
   MetaNetX MNXR105496 Closed in the default model.

1273. MAR00404
   dihomo-gamma-linolenate [extracellular] → dihomo-gamma-linolenate [cytosol]
   Genes: SLC27A6 or FABP3 or SLC27A1 or CD36 or SLC27A3 or FABP2 or FABP1 or FABP7 or FABP5 or SLC27A4 or FABP6 or FABP4 or FABP12 or FABP9
   Evidence: PMID 12856180, 12883891, 11023036, 1554704, 18021224, 4553030, 793184, 8725559, 8781017, 12739169

1274. Transport of Octadecenoyl Coeznyme A into the Enterocytes (MAR07155)
   2 oleate [cytosol] ⇌ 2 oleate [endoplasmic reticulum]
   Genes: FABP1
   Evidence: PMID 9555061, 18511927, 9054409, 9082452, 19019918
   MetaNetX MNXR102145

1275. Palmitate Er Export (MAR01435)
   palmitate [endoplasmic reticulum] → palmitate [cytosol]
   MetaNetX MNXR99101 Closed in the default model.

1276. MAR00224
   ATP [cytosol] + H2O [cytosol] + palmitate [cytosol] → ADP [cytosol] + H+ [cytosol] + palmitate [extracellular] + Pi [cytosol]
   Genes: ABCA1
   Evidence: PMID 16858612
   MetaNetX MNXR105487 Closed in the default model.

1277. MAR00216
   palmitate [extracellular] → palmitate [cytosol]
   Genes: SLC27A6 or FABP3 or SLC27A1 or CD36 or SLC27A3 or FABP2 or FABP1 or FABP7 or FABP5 or SLC27A4 or FABP6 or FABP4 or FABP12 or FABP9
   Evidence: PMID 12883891, 12856180, 11023036, 1554704, 18021224, 4553030, 793184, 8725559, 8781017, 12739169
   MetaNetX MNXR99101 Closed in the default model.

1278. ATP-Binding Cassette (ABC) Tcdb:3.A.1.203.3 (MAR02425)
   ATP [cytosol] + H2O [cytosol] + palmitate [cytosol] → ADP [cytosol] + H+ [cytosol] + palmitate [peroxisome] + Pi [cytosol]
   Genes: ABCD1
   Evidence: PMID 18619829
   MetaNetX MNXR105487 Closed in the default model.

1279. MAR09678
   palmitate [peroxisome] → palmitate [cytosol] Closed in the default model.

1280. MAR08939, EC 6.2.1.-
   Na+ [extracellular] + palmitate [extracellular] → Na+ [cytosol] + palmitate [cytosol]
   Genes: SLC27A6 or SLC27A1 or SLC27A3 or SLC27A4
   MetaNetX MNXR99452 Closed in the default model.

1281. Transport of Hexadecanoate (MAR07157)
   ATP [cytosol] + CoA [cytosol] + palmitate [extracellular] → AMP [cytosol] + palmitoyl-CoA [cytosol] + PPi [cytosol]
   Genes: SLC27A4
   Evidence: PMID 10518211, 20086080, 12856180, 26635907
   MetaNetX MNXR102341

1282. MAR03011
   ATP [cytosol] + H2O [cytosol] + palmitoyl-CoA [cytosol] → ADP [cytosol] + H+ [cytosol] + palmitoyl-CoA [peroxisome] + Pi [cytosol]
   Genes: IDH3G or PDZD4 or ABCD1 or SLC6A8 or PNCK or DUSP9 or SSR4 or SRPK3 or BCAP31 or PLXNB3 or L1CAM
   Evidence: PMID 18619829 Closed in the default model.

1283. Fatty Acid Intracellular Transport (MAR01633)
   palmitoyl-CoA [cytosol] → palmitoyl-CoA [peroxisome]
   MetaNetX MNXR103046 Closed in the default model.

1284. Transport of Palmitoyl Coenzyme A (MAR07190)
   2 palmitoyl-CoA [cytosol] ⇌ 2 palmitoyl-CoA [endoplasmic reticulum]
   Genes: FABP1
   Evidence: PMID 9555061, 18511927, 9054409, 9082452, 19019918
   MetaNetX MNXR103046

1285. MAR00225
   palmitolate [extracellular] → palmitolate [cytosol]
   Genes: SLC27A6 or FABP3 or SLC27A1 or CD36 or SLC27A3 or FABP2 or FABP1 or FABP7 or FABP5 or SLC27A4 or FABP6 or FABP4 or FABP12 or FABP9
   Evidence: PMID 12856180, 12883891, 11023036, 1554704, 18021224, 4553030, 793184, 8725559, 8781017, 12739169
   MetaNetX MNXR99102 Closed in the default model.

1286. MAR00231
   ATP [cytosol] + H2O [cytosol] + palmitolate [cytosol] → ADP [cytosol] + H+ [cytosol] + palmitolate [extracellular] + Pi [cytosol]
   Genes: ABCA1
   Evidence: PMID 16858612
   MetaNetX MNXR105495 Closed in the default model.

1287. MAR01331
   prostaglandin D2 [cytosol] ⇌ prostaglandin D2 [endoplasmic reticulum]
   Rhea 50979, 50976

1288. MAR06270
   prostaglandin F1alpha [cytosol] → prostaglandin F1alpha [extracellular]
   Genes: SLC22A10
   Evidence: PMID 12883891, 12856180, 11023036, 1554704, 18021224, 4553030, 793184, 8725559, 8781017, 12739169
   MetaNetX MNXR106249 Closed in the default model.

1289. MAR06196
   glutathionyl-leukotriene C4 [cytosol] + HCO3- [cytosol] + prostaglandin F1alpha [extracellular] → glutathionyl-leukotriene C4 [extracellular] + HCO3- [extracellular] + prostaglandin F1alpha [cytosol]
   Genes: SLCO1B1
   Evidence: PMID 14579113, 11076396
   MetaNetX MNXR106187 Closed in the default model.

1290. MAR06198
   HCO3- [cytosol] + prostaglandin F1alpha [extracellular] + S-glutathionyl-ethacrynic acid [cytosol] → HCO3- [extracellular] + prostaglandin F1alpha [cytosol] + S-glutathionyl-ethacrynic acid [extracellular]
   Genes: SLCO1B1
   Evidence: PMID 14579113, 11076396
   MetaNetX MNXR106189 Closed in the default model.

1291. MAR06235
   GSH [cytosol] + HCO3- [cytosol] + prostaglandin F1alpha [extracellular] → GSH [extracellular] + HCO3- [extracellular] + prostaglandin F1alpha [cytosol]
   Genes: SLCO2A1
   Evidence: PMID 11076394, 11076396, 14579113
   MetaNetX MNXR106227 Closed in the default model.

1292. MAR06256
   leukotriene F4 [cytosol] → leukotriene F4 [extracellular]
   Genes: SLC22A10
   Evidence: PMID 12883891, 12856180, 11023036, 1554704, 18021224, 4553030, 793184, 8725559, 8781017, 12739169 Closed in the default model.

1293. MAR06157
   glutathionyl-leukotriene C4 [cytosol] + HCO3- [cytosol] + leukotriene F4 [extracellular] → glutathionyl-leukotriene C4 [extracellular] + HCO3- [extracellular] + leukotriene F4 [cytosol]
   Genes: SLCO1B1
   Evidence: PMID 14579113, 11076396
   MetaNetX MNXR106148 Closed in the default model.

1294. MAR06159
   HCO3- [cytosol] + leukotriene F4 [extracellular] + S-glutathionyl-ethacrynic acid [cytosol] → HCO3- [extracellular] + leukotriene F4 [cytosol] + S-glutathionyl-ethacrynic acid [extracellular]
   Genes: SLCO1B1
   Evidence: PMID 14579113, 11076396
   MetaNetX MNXR106150 Closed in the default model.

1295. MAR06223
   GSH [cytosol] + HCO3- [cytosol] + leukotriene F4 [extracellular] → GSH [extracellular] + HCO3- [extracellular] + leukotriene F4 [cytosol]
   Genes: SLCO2A1
   Evidence: PMID 11076394, 11076396, 14579113
   MetaNetX MNXR106215 Closed in the default model.

1296. MAR06262
   prostaglandin B2 [cytosol] → prostaglandin B2 [extracellular]
   Genes: SLC22A10
   Evidence: PMID 12883891, 12856180, 11023036, 1554704, 18021224, 4553030, 793184, 8725559, 8781017, 12739169
   MetaNetX MNXR106241 Closed in the default model.

1297. MAR06173
   HCO3- [cytosol] + prostaglandin B2 [extracellular] + S-glutathionyl-2-4-dinitrobenzene [cytosol] → HCO3- [extracellular] + prostaglandin B2 [cytosol] + S-glutathionyl-2-4-dinitrobenzene [extracellular]
   Genes: SLCO1B1
   Evidence: PMID 14579113, 11076396
   MetaNetX MNXR106164 Closed in the default model.

1298. MAR06174
   HCO3- [cytosol] + prostaglandin B2 [extracellular] + S-glutathionyl-ethacrynic acid [cytosol] → HCO3- [extracellular] + prostaglandin B2 [cytosol] + S-glutathionyl-ethacrynic acid [extracellular]
   Genes: SLCO1B1
   Evidence: PMID 14579113, 11076396
   MetaNetX MNXR106165 Closed in the default model.

1299. MAR06227
   GSH [cytosol] + HCO3- [cytosol] + prostaglandin B2 [extracellular] → GSH [extracellular] + HCO3- [extracellular] + prostaglandin B2 [cytosol]
   Genes: SLCO2A1
   Evidence: PMID 11076394, 11076396, 14579113
   MetaNetX MNXR106219 Closed in the default model.

1300. MAR05443
   ATP [cytosol] + glutathionyl-leukotriene C4 [cytosol] + H2O [cytosol] → ADP [cytosol] + glutathionyl-leukotriene C4 [extracellular] + H+ [cytosol] + Pi [cytosol]
   Genes: ABCC5
   MetaNetX MNXR105501

1301. MAR06123
   arachidonate [extracellular] + glutathionyl-leukotriene C4 [cytosol] + HCO3- [cytosol] → arachidonate [cytosol] + glutathionyl-leukotriene C4 [extracellular] + HCO3- [extracellular]
   Genes: SLCO1B1
   Evidence: PMID 14579113, 11076396
   MetaNetX MNXR106115 Closed in the default model.

1302. MAR00411
   arachidonate [cytosol] + ATP [cytosol] + H2O [cytosol] → ADP [cytosol] + arachidonate [extracellular] + H+ [cytosol] + Pi [cytosol]
   Genes: ABCA1
   Evidence: PMID 16858612
   MetaNetX MNXR105486 Closed in the default model.

1303. MAR00408
   arachidonate [extracellular] → arachidonate [cytosol]
   Genes: SLC27A6 or FABP3 or SLC27A1 or CD36 or SLC27A3 or FABP2 or FABP1 or FABP7 or FABP5 or SLC27A4 or FABP6 or FABP4 or FABP12 or FABP9
   Evidence: PMID 12883891, 12856180, 11023036, 1554704, 18021224, 4553030, 793184, 8725559, 8781017, 12739169
   MetaNetX MNXR95918 Closed in the default model.

1304. MAR00984
   arachidonate [cytosol] ⇌ arachidonate [nucleus]

1305. Intracellular Transport (MAR00078)
   arachidonate [cytosol] → arachidonate [endoplasmic reticulum]
   MetaNetX MNXR95918 Closed in the default model.

1306. ATP-Binding Cassette (ABC) Tcdb:3.A.1.203.3 (MAR02424)
   arachidonate [cytosol] + ATP [cytosol] + H2O [cytosol] → ADP [cytosol] + arachidonate [peroxisome] + H+ [cytosol] + Pi [cytosol]
   Genes: ABCD1
   Evidence: PMID 18619829
   MetaNetX MNXR105486

1307. MAR06124
   arachidonate [extracellular] + HCO3- [cytosol] + S-glutathionyl-2-4-dinitrobenzene [cytosol] → arachidonate [cytosol] + HCO3- [extracellular] + S-glutathionyl-2-4-dinitrobenzene [extracellular]
   Genes: SLCO1B1
   Evidence: PMID 14579113, 11076396
   MetaNetX MNXR106116 Closed in the default model.

1308. MAR06125
   arachidonate [extracellular] + HCO3- [cytosol] + S-glutathionyl-ethacrynic acid [cytosol] → arachidonate [cytosol] + HCO3- [extracellular] + S-glutathionyl-ethacrynic acid [extracellular]
   Genes: SLCO1B1
   Evidence: PMID 14579113, 11076396
   MetaNetX MNXR106117 Closed in the default model.

1309. MAR06218
   arachidonate [extracellular] + GSH [cytosol] + HCO3- [cytosol] → arachidonate [cytosol] + GSH [extracellular] + HCO3- [extracellular]
   Genes: SLCO2A1
   Evidence: PMID 11076394, 11076396, 14579113
   MetaNetX MNXR106210 Closed in the default model.

1310. MAR08943, EC 6.2.1.-
   arachidonate [extracellular] + Na+ [extracellular] → arachidonate [cytosol] + Na+ [cytosol]
   Genes: SLC27A6 or SLC27A1 or SLC27A3 or SLC27A4
   MetaNetX MNXR99456

1311. Arachidonate (N-C18:1) Transport by FATP (MAR09870)
   arachidonate [extracellular] + ATP [cytosol] + CoA [cytosol] → AMP [cytosol] + arachidonyl-CoA [cytosol] + PPi [cytosol]
   Genes: SLC27A1 or SLC27A4

1312. MAR03014
   arachidonyl-CoA [cytosol] + ATP [cytosol] + H2O [cytosol] → ADP [cytosol] + arachidonyl-CoA [peroxisome] + H+ [cytosol] + Pi [cytosol]
   Genes: IDH3G or PDZD4 or ABCD1 or SLC6A8 or PNCK or DUSP9 or SSR4 or SRPK3 or BCAP31 or PLXNB3 or L1CAM
   Evidence: PMID 18619829
   MetaNetX MNXR106315 Closed in the default model.

1313. Fatty Acid Intracellular Transport (MAR00077), EC 2.3.1.21
   arachidonyl-CoA [cytosol] → arachidonyl-CoA [peroxisome]
   MetaNetX MNXR95917 Closed in the default model.

1314. MAR06139
   glutathionyl-leukotriene C4 [cytosol] + HCO3- [cytosol] + LTD4 [extracellular] → glutathionyl-leukotriene C4 [extracellular] + HCO3- [extracellular] + LTD4 [cytosol]
   Genes: SLCO1B1
   Evidence: PMID 14579113, 11076396
   MetaNetX MNXR106130 Closed in the default model.

1315. MAR06251
   LTD4 [cytosol] → LTD4 [extracellular]
   Evidence: PMID 12883891, 12856180, 11023036, 1554704, 18021224, 4553030, 793184, 8725559, 8781017, 12739169 Closed in the default model.

1316. MAR06141
   HCO3- [cytosol] + LTD4 [extracellular] + S-glutathionyl-ethacrynic acid [cytosol] → HCO3- [extracellular] + LTD4 [cytosol] + S-glutathionyl-ethacrynic acid [extracellular]
   Genes: SLCO1B1
   Evidence: PMID 14579113, 11076396
   MetaNetX MNXR106132 Closed in the default model.

1317. MAR08553
   LTD4 [cytosol] → LTD4 [endoplasmic reticulum]
   MetaNetX MNXR101047 Closed in the default model.

1318. MAR06219
   GSH [cytosol] + HCO3- [cytosol] + LTD4 [extracellular] → GSH [extracellular] + HCO3- [extracellular] + LTD4 [cytosol]
   Genes: SLCO2A1
   Evidence: PMID 11076394, 11076396, 14579113
   MetaNetX MNXR106211 Closed in the default model.

1319. MAR06148
   glutathionyl-leukotriene C4 [cytosol] + HCO3- [cytosol] + leukotriene A4 [extracellular] → glutathionyl-leukotriene C4 [extracellular] + HCO3- [extracellular] + leukotriene A4 [cytosol]
   Genes: SLCO1B1
   Evidence: PMID 14579113, 11076396
   MetaNetX MNXR106139 Closed in the default model.

1320. MAR06254
   leukotriene A4 [cytosol] → leukotriene A4 [extracellular]
   Genes: SLC22A10
   Evidence: PMID 12883891, 12856180, 11023036, 1554704, 18021224, 4553030, 793184, 8725559, 8781017, 12739169 Closed in the default model.

1321. MAR06149
   HCO3- [cytosol] + leukotriene A4 [extracellular] + S-glutathionyl-2-4-dinitrobenzene [cytosol] → HCO3- [extracellular] + leukotriene A4 [cytosol] + S-glutathionyl-2-4-dinitrobenzene [extracellular]
   Genes: SLCO1B1
   Evidence: PMID 14579113, 11076396
   MetaNetX MNXR106140 Closed in the default model.

1322. MAR01094
   leukotriene A4 [cytosol] → leukotriene A4 [nucleus] Closed in the default model.

1323. MAR08914
   leukotriene A4 [cytosol] → leukotriene A4 [endoplasmic reticulum]
   MetaNetX MNXR101044 Closed in the default model.

1324. MAR06150
   HCO3- [cytosol] + leukotriene A4 [extracellular] + S-glutathionyl-ethacrynic acid [cytosol] → HCO3- [extracellular] + leukotriene A4 [cytosol] + S-glutathionyl-ethacrynic acid [extracellular]
   Genes: SLCO1B1
   Evidence: PMID 14579113, 11076396
   MetaNetX MNXR106141 Closed in the default model.

1325. MAR06221
   GSH [cytosol] + HCO3- [cytosol] + leukotriene A4 [extracellular] → GSH [extracellular] + HCO3- [extracellular] + leukotriene A4 [cytosol]
   Genes: SLCO2A1
   Evidence: PMID 11076394, 11076396, 14579113
   MetaNetX MNXR106213 Closed in the default model.

1326. MAR06151
   glutathionyl-leukotriene C4 [cytosol] + HCO3- [cytosol] + leukotriene B4 [extracellular] → glutathionyl-leukotriene C4 [extracellular] + HCO3- [extracellular] + leukotriene B4 [cytosol]
   Genes: SLCO1B1
   Evidence: PMID 14579113, 11076396
   MetaNetX MNXR106142 Closed in the default model.

1327. MAR06255
   leukotriene B4 [cytosol] ⇌ leukotriene B4 [extracellular]
   Genes: SLC22A10
   Evidence: PMID 12883891, 12856180, 11023036, 1554704, 18021224, 4553030, 793184, 8725559, 8781017, 12739169

1328. MAR06152
   HCO3- [cytosol] + leukotriene B4 [extracellular] + S-glutathionyl-2-4-dinitrobenzene [cytosol] → HCO3- [extracellular] + leukotriene B4 [cytosol] + S-glutathionyl-2-4-dinitrobenzene [extracellular]
   Genes: SLCO1B1
   Evidence: PMID 14579113, 11076396
   MetaNetX MNXR106143 Closed in the default model.

1329. MAR01104
   leukotriene B4 [cytosol] ⇌ leukotriene B4 [peroxisome]

1330. MAR08915
   leukotriene B4 [cytosol] ⇌ leukotriene B4 [endoplasmic reticulum]
   MetaNetX MNXR101045

1331. MAR06153
   HCO3- [cytosol] + leukotriene B4 [extracellular] + S-glutathionyl-ethacrynic acid [cytosol] → HCO3- [extracellular] + leukotriene B4 [cytosol] + S-glutathionyl-ethacrynic acid [extracellular]
   Genes: SLCO1B1
   Evidence: PMID 14579113, 11076396
   MetaNetX MNXR106144 Closed in the default model.

1332. MAR06222
   GSH [cytosol] + HCO3- [cytosol] + leukotriene B4 [extracellular] → GSH [extracellular] + HCO3- [extracellular] + leukotriene B4 [cytosol]
   Genes: SLCO2A1
   Evidence: PMID 11076394, 11076396, 14579113
   MetaNetX MNXR106214 Closed in the default model.

1333. MAR06163
   glutathionyl-leukotriene C4 [cytosol] + HCO3- [cytosol] + prostaglandin A1 [extracellular] → glutathionyl-leukotriene C4 [extracellular] + HCO3- [extracellular] + prostaglandin A1 [cytosol]
   Genes: SLCO1B1
   Evidence: PMID 14579113, 11076396
   MetaNetX MNXR106154 Closed in the default model.

1334. MAR06259
   prostaglandin A1 [cytosol] ⇌ prostaglandin A1 [extracellular]
   Genes: SLC22A10
   Evidence: PMID 12883891, 12856180, 11023036, 1554704, 18021224, 4553030, 793184, 8725559, 8781017, 12739169
   MetaNetX MNXR106238

1335. MAR06164
   HCO3- [cytosol] + prostaglandin A1 [extracellular] + S-glutathionyl-2-4-dinitrobenzene [cytosol] → HCO3- [extracellular] + prostaglandin A1 [cytosol] + S-glutathionyl-2-4-dinitrobenzene [extracellular]
   Genes: SLCO1B1
   Evidence: PMID 14579113, 11076396
   MetaNetX MNXR106155 Closed in the default model.

1336. MAR06165
   HCO3- [cytosol] + prostaglandin A1 [extracellular] + S-glutathionyl-ethacrynic acid [cytosol] → HCO3- [extracellular] + prostaglandin A1 [cytosol] + S-glutathionyl-ethacrynic acid [extracellular]
   Genes: SLCO1B1
   Evidence: PMID 14579113, 11076396
   MetaNetX MNXR106156 Closed in the default model.

1337. MAR06224
   GSH [cytosol] + HCO3- [cytosol] + prostaglandin A1 [extracellular] → GSH [extracellular] + HCO3- [extracellular] + prostaglandin A1 [cytosol]
   Genes: SLCO2A1
   Evidence: PMID 11076394, 11076396, 14579113
   MetaNetX MNXR106216 Closed in the default model.

1338. MAR06169
   glutathionyl-leukotriene C4 [cytosol] + HCO3- [cytosol] + prostaglandin B1 [extracellular] → glutathionyl-leukotriene C4 [extracellular] + HCO3- [extracellular] + prostaglandin B1 [cytosol]
   Genes: SLCO1B1
   Evidence: PMID 14579113, 11076396
   MetaNetX MNXR106160 Closed in the default model.

1339. MAR06261
   prostaglandin B1 [cytosol] → prostaglandin B1 [extracellular]
   Genes: SLC22A10
   Evidence: PMID 12883891, 12856180, 11023036, 1554704, 18021224, 4553030, 793184, 8725559, 8781017, 12739169
   MetaNetX MNXR106240 Closed in the default model.

1340. MAR06170
   HCO3- [cytosol] + prostaglandin B1 [extracellular] + S-glutathionyl-2-4-dinitrobenzene [cytosol] → HCO3- [extracellular] + prostaglandin B1 [cytosol] + S-glutathionyl-2-4-dinitrobenzene [extracellular]
   Genes: SLCO1B1
   Evidence: PMID 14579113, 11076396
   MetaNetX MNXR106161 Closed in the default model.

1341. MAR06171
   HCO3- [cytosol] + prostaglandin B1 [extracellular] + S-glutathionyl-ethacrynic acid [cytosol] → HCO3- [extracellular] + prostaglandin B1 [cytosol] + S-glutathionyl-ethacrynic acid [extracellular]
   Genes: SLCO1B1
   Evidence: PMID 14579113, 11076396
   MetaNetX MNXR106162 Closed in the default model.

1342. MAR06226
   GSH [cytosol] + HCO3- [cytosol] + prostaglandin B1 [extracellular] → GSH [extracellular] + HCO3- [extracellular] + prostaglandin B1 [cytosol]
   Genes: SLCO2A1
   Evidence: PMID 11076394, 11076396, 14579113
   MetaNetX MNXR106218 Closed in the default model.

1343. MAR06175
   glutathionyl-leukotriene C4 [cytosol] + HCO3- [cytosol] + prostaglandin C1 [extracellular] → glutathionyl-leukotriene C4 [extracellular] + HCO3- [extracellular] + prostaglandin C1 [cytosol]
   Genes: SLCO1B1
   Evidence: PMID 14579113, 11076396
   MetaNetX MNXR106166 Closed in the default model.

1344. MAR06263
   prostaglandin C1 [cytosol] → prostaglandin C1 [extracellular]
   Genes: SLC22A10
   Evidence: PMID 12883891, 12856180, 11023036, 1554704, 18021224, 4553030, 793184, 8725559, 8781017, 12739169
   MetaNetX MNXR106242 Closed in the default model.

1345. MAR06176
   HCO3- [cytosol] + prostaglandin C1 [extracellular] + S-glutathionyl-2-4-dinitrobenzene [cytosol] → HCO3- [extracellular] + prostaglandin C1 [cytosol] + S-glutathionyl-2-4-dinitrobenzene [extracellular]
   Genes: SLCO1B1
   Evidence: PMID 14579113, 11076396
   MetaNetX MNXR106167 Closed in the default model.

1346. MAR06177
   HCO3- [cytosol] + prostaglandin C1 [extracellular] + S-glutathionyl-ethacrynic acid [cytosol] → HCO3- [extracellular] + prostaglandin C1 [cytosol] + S-glutathionyl-ethacrynic acid [extracellular]
   Genes: SLCO1B1
   Evidence: PMID 14579113, 11076396
   MetaNetX MNXR106168 Closed in the default model.

1347. MAR06228
   GSH [cytosol] + HCO3- [cytosol] + prostaglandin C1 [extracellular] → GSH [extracellular] + HCO3- [extracellular] + prostaglandin C1 [cytosol]
   Genes: SLCO2A1
   Evidence: PMID 11076394, 11076396, 14579113
   MetaNetX MNXR106220 Closed in the default model.

1348. MAR06178
   glutathionyl-leukotriene C4 [cytosol] + HCO3- [cytosol] + prostaglandin C2 [extracellular] → glutathionyl-leukotriene C4 [extracellular] + HCO3- [extracellular] + prostaglandin C2 [cytosol]
   Genes: SLCO1B1
   Evidence: PMID 14579113, 11076396
   MetaNetX MNXR106169 Closed in the default model.

1349. MAR06264
   prostaglandin C2 [cytosol] → prostaglandin C2 [extracellular]
   Genes: SLC22A10
   Evidence: PMID 12883891, 12856180, 11023036, 1554704, 18021224, 4553030, 793184, 8725559, 8781017, 12739169
   MetaNetX MNXR106243 Closed in the default model.

1350. MAR06179
   HCO3- [cytosol] + prostaglandin C2 [extracellular] + S-glutathionyl-2-4-dinitrobenzene [cytosol] → HCO3- [extracellular] + prostaglandin C2 [cytosol] + S-glutathionyl-2-4-dinitrobenzene [extracellular]
   Genes: SLCO1B1
   Evidence: PMID 14579113, 11076396
   MetaNetX MNXR106170 Closed in the default model.

1351. MAR06180
   HCO3- [cytosol] + prostaglandin C2 [extracellular] + S-glutathionyl-ethacrynic acid [cytosol] → HCO3- [extracellular] + prostaglandin C2 [cytosol] + S-glutathionyl-ethacrynic acid [extracellular]
   Genes: SLCO1B1
   Evidence: PMID 14579113, 11076396
   MetaNetX MNXR106171 Closed in the default model.

1352. MAR06229
   GSH [cytosol] + HCO3- [cytosol] + prostaglandin C2 [extracellular] → GSH [extracellular] + HCO3- [extracellular] + prostaglandin C2 [cytosol]
   Genes: SLCO2A1
   Evidence: PMID 11076394, 11076396, 14579113
   MetaNetX MNXR106221 Closed in the default model.

1353. MAR06181
   glutathionyl-leukotriene C4 [cytosol] + HCO3- [cytosol] + prostaglandin D1 [extracellular] → glutathionyl-leukotriene C4 [extracellular] + HCO3- [extracellular] + prostaglandin D1 [cytosol]
   Genes: SLCO1B1
   Evidence: PMID 14579113, 11076396
   MetaNetX MNXR106172 Closed in the default model.

1354. MAR06265
   prostaglandin D1 [cytosol] → prostaglandin D1 [extracellular]
   Genes: SLC22A10
   Evidence: PMID 12883891, 12856180, 11023036, 1554704, 18021224, 4553030, 793184, 8725559, 8781017, 12739169
   MetaNetX MNXR106244 Closed in the default model.

1355. MAR06182
   HCO3- [cytosol] + prostaglandin D1 [extracellular] + S-glutathionyl-2-4-dinitrobenzene [cytosol] → HCO3- [extracellular] + prostaglandin D1 [cytosol] + S-glutathionyl-2-4-dinitrobenzene [extracellular]
   Genes: SLCO1B1
   Evidence: PMID 14579113, 11076396
   MetaNetX MNXR106173 Closed in the default model.

1356. MAR06183
   HCO3- [cytosol] + prostaglandin D1 [extracellular] + S-glutathionyl-ethacrynic acid [cytosol] → HCO3- [extracellular] + prostaglandin D1 [cytosol] + S-glutathionyl-ethacrynic acid [extracellular]
   Genes: SLCO1B1
   Evidence: PMID 14579113, 11076396
   MetaNetX MNXR106174 Closed in the default model.

1357. MAR06230
   GSH [cytosol] + HCO3- [cytosol] + prostaglandin D1 [extracellular] → GSH [extracellular] + HCO3- [extracellular] + prostaglandin D1 [cytosol]
   Genes: SLCO2A1
   Evidence: PMID 11076394, 11076396, 14579113
   MetaNetX MNXR106222 Closed in the default model.

1358. MAR06184
   glutathionyl-leukotriene C4 [cytosol] + HCO3- [cytosol] + prostaglandin D2 [extracellular] → glutathionyl-leukotriene C4 [extracellular] + HCO3- [extracellular] + prostaglandin D2 [cytosol]
   Genes: SLCO1B1
   Evidence: PMID 14579113, 11076396
   MetaNetX MNXR106175 Closed in the default model.

1359. MAR06187
   glutathionyl-leukotriene C4 [cytosol] + HCO3- [cytosol] + prostaglandin D3 [extracellular] → glutathionyl-leukotriene C4 [extracellular] + HCO3- [extracellular] + prostaglandin D3 [cytosol]
   Genes: SLCO1B1
   Evidence: PMID 14579113, 11076396
   MetaNetX MNXR106178 Closed in the default model.

1360. MAR06267
   prostaglandin D3 [cytosol] → prostaglandin D3 [extracellular]
   Genes: SLC22A10
   Evidence: PMID 12883891, 12856180, 11023036, 1554704, 18021224, 4553030, 793184, 8725559, 8781017, 12739169
   MetaNetX MNXR106246 Closed in the default model.

1361. MAR06188
   HCO3- [cytosol] + prostaglandin D3 [extracellular] + S-glutathionyl-2-4-dinitrobenzene [cytosol] → HCO3- [extracellular] + prostaglandin D3 [cytosol] + S-glutathionyl-2-4-dinitrobenzene [extracellular]
   Genes: SLCO1B1
   Evidence: PMID 14579113, 11076396
   MetaNetX MNXR106179 Closed in the default model.

1362. MAR06189
   HCO3- [cytosol] + prostaglandin D3 [extracellular] + S-glutathionyl-ethacrynic acid [cytosol] → HCO3- [extracellular] + prostaglandin D3 [cytosol] + S-glutathionyl-ethacrynic acid [extracellular]
   Genes: SLCO1B1
   Evidence: PMID 14579113, 11076396
   MetaNetX MNXR106180 Closed in the default model.

1363. MAR06232
   GSH [cytosol] + HCO3- [cytosol] + prostaglandin D3 [extracellular] → GSH [extracellular] + HCO3- [extracellular] + prostaglandin D3 [cytosol]
   Genes: SLCO2A1
   Evidence: PMID 11076394, 11076396, 14579113
   MetaNetX MNXR106224 Closed in the default model.

1364. MAR06190
   glutathionyl-leukotriene C4 [cytosol] + HCO3- [cytosol] + prostaglandin E1 [extracellular] → glutathionyl-leukotriene C4 [extracellular] + HCO3- [extracellular] + prostaglandin E1 [cytosol]
   Genes: SLCO1B1
   Evidence: PMID 14579113, 11076396
   MetaNetX MNXR106181 Closed in the default model.